One subsystem of blankName (saracardoso/Metabolic_Models), a genome-scale metabolic model of Homo sapiens: 4 reactions and 2 genes.

reaction | equation | compartment | EC | gene rule | PMID
Protoporphyrinogen Oxidase, Mitochondrial | 3 O2 + 2 protoporphyrinogen IX => 6 H2O + 2 protoporphyrin | mitochondria | 1.3.3.4 | PPOX | 8771201 Closed in the default model.
Ferrochelatase, Mitochondrial | Fe2+ + protoporphyrin => 2 H+ + heme | mitochondria | 4.99.1.1 | FECH | 7983009 Closed in the default model.
Protoporphyrinogen Oxidase (Aerobic) | 1.5 O2 + protoporphyrinogen IX => 3 H2O + protoporphyrin | cytosol | - | - | 21749716
Ferrochelatase, Cytosol | Fe2+ + protoporphyrin => 2 H+ + heme | cytosol | - | - | 21749716

Genes: FECH, PPOX

Subsystem: Heme synthesis